Path2Models BMID000000141054: Alanine, aspartate and glutamate metabolism
Organism: Sulfolobus islandicus (strain M.16.27)
20 reactions and 38 genes.
The model assigns no subsystems; reactions are grouped by the KEGG pathway of their KEGG reaction, so a group may be only a fragment of its pathway. Arrows are two-way because the pipeline did not curate directions.

- H2O + L-glutamine zwitterion + 5-phosphoribosyl diphosphate <-> diphosphate(3-) + 5-phosphonato-D-ribosylaminium(1-) + L-glutamate in the intracellular. 5-phosphoribosylamine:diphosphate phospho-alpha-D-ribosyltransferase (glutamate-amidating) (EC 2.4.2.14), encoded by M1627_RS08065 or purF or MetaCyc_GH3D_1676_MONOMER or MetaCyc_GH3D_1675_MONOMER. KEGG R01072.
- H2O + 2 ATP + L-glutamine zwitterion + bicarbonate <-> 2 H(+) + carbamoyl phosphate(2-) + 2 ADP + L-glutamate + phosphate in the intracellular. hydrogen-carbonate:L-glutamine amido-ligase (ADP-forming, carbamate-phosphorylating) (EC 6.3.5.5), encoded by carB or carA or MetaCyc_GH3D_258_MONOMER or MetaCyc_GH3D_1667_MONOMER or MetaCyc_GH3D_1668_MONOMER. KEGG R00575.
- H(+) + N-carbamoyl-L-aspartate(2-) + phosphate <-> carbamoyl phosphate(2-) + L-aspartate(1-) in the intracellular. carbamoyl-phosphate:L-aspartate carbamoyltransferase (EC 2.1.3.2), encoded by pyrB or pyrI or MetaCyc_GH3D_1693_MONOMER or MetaCyc_GH3D_1692_MONOMER. KEGG R01397.
- H(+) + IMP(2-) + L-aspartate(1-) + GTP <-> 2 H(+) + GDP(2-) + N(6)-(1,2-dicarboxylatoethyl)-AMP(4-) + phosphate in the intracellular. IMP:L-aspartate ligase (GDP-forming) (EC 6.3.4.4), encoded by M1627_RS09910 or MetaCyc_GH3D_2049_MONOMER. KEGG R01135.
- AMP + fumarate(2-) <-> N(6)-(1,2-dicarboxylatoethyl)-AMP(4-) in the intracellular. N6-(1,2-dicarboxyethyl)AMP AMP-lyase (fumarate-forming) (EC 4.3.2.2), encoded by purB or MetaCyc_GH3D_2052_MONOMER. KEGG R01083.
- oxaloacetate + L-glutamate <-> 2-oxoglutarate + L-aspartate(1-) in the intracellular. L-Aspartate:2-oxoglutarate aminotransferase (EC 2.6.1.1), encoded by M1627_RS06860 or MetaCyc_GH3D_1420_MONOMER. KEGG R00355.
- H2O + NAD(+) + L-glutamate <-> H(+) + NADH(2-) + NH4(+) + 2-oxoglutarate in the intracellular. L-glutamate:NAD+ oxidoreductase (deaminating) (EC 1.4.1.2, 1.4.1.3, 1.4.1.4), encoded by M1627_RS03480 or M1627_RS05010 or M1627_RS06860. KEGG R00243.
- H2O + NADP(+) + L-glutamate <-> H(+) + NH4(+) + 2-oxoglutarate + NADPH in the intracellular. L-Glutamate:NADP+ oxidoreductase (deaminating) (EC 1.4.1.13, 1.4.1.2, 1.4.1.3, 1.4.1.4), encoded by M1627_RS03480 or M1627_RS05010 or M1627_RS06860 or MetaCyc_GH3D_1629_MONOMER. KEGG R00248.
- H(+) + NADH(2-) + 2-oxoglutarate + L-glutamine zwitterion <-> NAD(+) + 2 L-glutamate in the intracellular. L-glutamate:NAD+ oxidoreductase (transaminating) (EC 1.4.1.14), encoded by M1627_RS03480 or M1627_RS05010 or M1627_RS06860. KEGG R00093.
- H(+) + L-glutamine zwitterion + ADP + phosphate <-> NH4(+) + ATP + L-glutamate in the intracellular. L-Glutamate:ammonia ligase (ADP-forming) (EC 6.3.1.2), encoded by M1627_RS01150 or glnA or M1627_RS14080 or MetaCyc_GH3D_236_MONOMER or MetaCyc_GH3D_1926_MONOMER or MetaCyc_GH3D_2908_MONOMER. KEGG R00253.
- 2 H2O + (S)-1-pyrroline-5-carboxylate + NAD(+) <-> H(+) + NADH(2-) + L-glutamate in the intracellular. (S)-1-pyrroline-5-carboxylate:NAD+ oxidoreductase (EC 1.5.1.-, 1.5.1.12), encoded by M1627_RS02085. KEGG R00707.
- 2 H2O + (S)-1-pyrroline-5-carboxylate + NADP(+) <-> H(+) + NADPH + L-glutamate in the intracellular. (S)-1-pyrroline-5-carboxylate:NADP+ oxidoreductase (EC 1.5.1.12), encoded by M1627_RS02085. KEGG R00708.
- L-glutamine zwitterion + beta-D-fructofuranose 6-phosphate(2-) <-> 2-ammonio-2-deoxy-D-glucopyranose 6-phosphate(1-) + L-glutamate in the intracellular. L-glutamine:D-fructose-6-phosphate isomerase (deaminating) (EC 2.6.1.16), encoded by glmS or glmS or cobB or MetaCyc_GH3D_1912_MONOMER. KEGG R00768.
- H2O + L-glutamine zwitterion <-> NH4(+) + L-glutamate in the intracellular. L-Glutamine amidohydrolase (EC 1.4.1.13, 1.4.7.1, 3.5.1.2, 3.5.1.38, 4.3.3.6, 6.3.5.4, 6.3.5.5), encoded by M1627_RS01150 or glnA or M1627_RS14080 or MetaCyc_GH3D_258_MONOMER or MetaCyc_GH3D_1667_MONOMER or MetaCyc_GH3D_1668_MONOMER or MetaCyc_GH3D_1734_MONOMER or MetaCyc_GH3D_1629_MONOMER. KEGG R00256.
- H(+) + 2-oxoglutarate + L-glutamine zwitterion + NADPH <-> NADP(+) + 2 L-glutamate in the intracellular. L-Glutamate:NADP+ oxidoreductase (transaminating) (EC 1.4.1.13), encoded by M1627_RS03480 or M1627_RS05010 or M1627_RS06860 or MetaCyc_GH3D_1629_MONOMER. KEGG R00114.
- pyruvate + L-glutamate <-> 2-oxoglutarate + L-alanine zwitterion in the intracellular. L-Alanine:2-oxoglutarate aminotransferase (EC 2.6.1.2), encoded by M1627_RS06860. KEGG R00258.
- 4-oxobutanoate + L-glutamate <-> 4-aminobutanoate + 2-oxoglutarate in the intracellular. 4-aminobutanoate:2-oxoglutarate aminotransferase (EC 2.6.1.19), encoded by MetaCyc_GH3D_2322_MONOMER. KEGG R01648.
- 3 H(+) + carbamoyl phosphate(2-) + 2 ADP + phosphate <-> CO(2) + NH4(+) + H2O + 2 ATP in the intracellular. Carbon-dioxide:ammonia ligase (ADP-forming,carbamate-phosphorylating) (EC 6.3.4.16), encoded by MetaCyc_GH3D_1667_MONOMER or MetaCyc_GH3D_1668_MONOMER. KEGG R00149.
- H(+) + diphosphate(3-) + AMP + (N(omega)-L-arginino)succinate(1-) <-> L-citrulline zwitterion + ATP + L-aspartate(1-) in the intracellular. L-Citrulline:L-aspartate ligase (AMP-forming) (EC 6.3.4.5), encoded by M1627_RS08040 or MetaCyc_GH3D_1670_MONOMER. KEGG R01954.
- L-argininium(1+) + fumarate(2-) <-> (N(omega)-L-arginino)succinate(1-) in the intracellular. 2-(Nomega-L-arginino)succinate arginine-lyase (fumarate-forming) (EC 4.3.2.1), encoded by argH or MetaCyc_GH3D_1669_MONOMER. KEGG R01086.